# De Novo Triacylglycerol Biosynthesis TG(20:1(11Z)/20:4(8Z,11Z,14Z,17Z)/22:5(7Z,10Z,13Z,16Z,19Z)) (SMP0067665, PW068675)

Organism: Mus musculus
Category: Metabolic

## Steps
1. NADH + Dihydroxyacetone phosphate + Hydrogen Ion => NAD + Glycerol 3-phosphate; catalyst: Glycerol-3-phosphate dehydrogenase [NAD(+)], cytoplasmic (Gpd1)
2. Gondoyl-CoA + Glycerol 3-phosphate => Coenzyme A + LPA(20:1(11Z)/0:0); catalyst: Glycerol-3-phosphate acyltransferase 1, mitochondrial (Gpam)
3. Transport: LPA(20:1(11Z)/0:0) [Mitochondrial Outer Membrane] => LPA(20:1(11Z)/0:0) [Endoplasmic Reticulum Membrane]
4. LPA(20:1(11Z)/0:0) + Eicosatetraenoyl-CoA => Coenzyme A + PA(20:1(11Z)/20:4(8Z,11Z,14Z,17Z)); catalyst: 1-acyl-sn-glycerol-3-phosphate acyltransferase beta (Agpat2)
5. Water + PA(20:1(11Z)/20:4(8Z,11Z,14Z,17Z)) => DG(20:1(11Z)/20:4(8Z,11Z,14Z,17Z)/0:0) + Phosphate; catalyst: Phosphatidate phosphatase LPIN1 (Lpin1)
6. DG(20:1(11Z)/20:4(8Z,11Z,14Z,17Z)/0:0) + Clupanodonoyl-CoA => Coenzyme A + TG(20:1(11Z)/20:4(8Z,11Z,14Z,17Z)/22:5(7Z,10Z,13Z,16Z,19Z)); catalyst: Diacylglycerol O-acyltransferase 1 (Dgat1)

## Linked pathways
Glycolysis via Dihydroxyacetone phosphate

## Proteins
Diacylglycerol O-acyltransferase 1 (Dgat1, Q9Z2A7); Glycerol-3-phosphate acyltransferase 1, mitochondrial (Gpam, Q61586); Phosphatidate phosphatase LPIN1 (Lpin1, Q91ZP3); 1-acyl-sn-glycerol-3-phosphate acyltransferase beta (Agpat2, Q8K3K7); Glycerol-3-phosphate dehydrogenase [NAD(+)], cytoplasmic (Gpd1, P13707)

## Metabolites
Clupanodonoyl-CoA; Coenzyme A; DG(20:1(11Z)/20:4(8Z,11Z,14Z,17Z)/0:0); Dihydroxyacetone phosphate; Eicosatetraenoyl-CoA; Glycerol 3-phosphate; Gondoyl-CoA; Hydrogen Ion; LPA(20:1(11Z)/0:0); NAD; NADH; PA(20:1(11Z)/20:4(8Z,11Z,14Z,17Z)); Phosphate; TG(20:1(11Z)/20:4(8Z,11Z,14Z,17Z)/22:5(7Z,10Z,13Z,16Z,19Z)); Water

## Description
A triglyceride (TG, triacylglycerol, TAG, or triacylglyceride) is an ester derived from glycerol and three fatty acids. Triglycerides are the main constituents of body fat in humans and other animals, as well as vegetable fat. They are also present in the blood to enable the bidirectional transference of adipose fat and blood glucose from the liver, and are a major component of human skin oils (Wikipedia). De novo biosynthesis of triglycerides is also known as the phosphatidic acid pathway, and it is mainly associated with the liver and adipose tissue. All membrane-localized enzymes are coloured dark green in the image. First, dihydroxyacetone phosphate (or glycerone phosphate) from glycolysis is used by the cytosolic enzyme glycerol-3-phosphate dehydrogenase [NAD(+)] to synthesize sn-glycerol 3-phosphate. Second, the mitochondrial outer membrane enzyme glycerol-3-phosphate acyltransferase esterifies an acyl-group to the sn-1 position of sn-glycerol 3-phosphate to form 1-acyl-sn-glycerol 3-phosphate (lysophosphatidic acid or LPA). The next three steps are localized to the endoplasmic reticulum membrane. The enzyme 1-acyl-sn-glycerol-3-phosphate acyltransferase converts LPA into phosphatidic acid (1,2-diacyl-sn-glycerol 3-phosphate) by esterifying an acyl-group to the sn-2 position of the glycerol backbone. Next, magnesium-dependent phosphatidate phosphatase catalyzes the conversion of phosphatidic acid into diacylglycerol. Last, the enzyme diacylglycerol O-acyltransferase synthesizes triacylglycerol from diacylglycerol and a fatty acyl-CoA.